Other types of O-glycan biosynthesis - Rhodococcoides fascians PBTS 2
KEGG pathway rhs00514
Organism: Rhodococcoides fascians PBTS 2 (Prokaryotes > Bacteria > Actinomycetota > Rhodococcoides)
Genes are placed on KEGG's reference pathway by orthology. The organism may not use every step.
Class: Metabolism > Glycan biosynthesis and metabolism

Reactions:
* Dolichyl phosphate D-mannose + [Protein]-L-serine <=> Dolichyl phosphate + G13027 (R07620, EC 2.4.1.109). Catalysed by dolichyl-phosphate-mannose-protein mannosyltransferase: pmt (A3Q41_02808).
